Inositol phosphate metabolism in Streptococcus pneumoniae gamPNI0373
Subsystem of Path2Models BMID000000142293, a genome-scale metabolic model of Streptococcus pneumoniae gamPNI0373. It holds 4 reactions and 2 genes.
The model assigns no subsystems; reactions are grouped by the KEGG pathway of their KEGG reaction, so a group may be only a fragment of its pathway. Arrows are two-way because the pipeline did not curate directions.

1. D-glyceraldehyde-3-phosphate aldose-ketose-isomerase (MNXR5115_i), EC 5.3.1.1
   glycerone phosphate <-> D-glyceraldehyde 3-phosphate  (intracellular)
   Genes: HMPREF1038_01559

2. 1D-myo-Inositol 3-phosphate phosphohydrolase (MNXR3546_i), EC 3.1.3.25
   H2O + 1D-myo-inositol 3-phosphate(2-) <-> myo-inositol + phosphate  (intracellular)
   Genes: HMPREF1038_01390

3. 1D-myo-Inositol 4-phosphate phosphohydrolase (MNXR3547_i), EC 3.1.3.25
   H2O + 1D-myo-inositol 4-phosphate(2-) <-> myo-inositol + phosphate  (intracellular)
   Genes: HMPREF1038_01390

4. 1D-myo-Inositol 1-phosphate phosphohydrolase (MNXR3542_i), EC 3.1.3.25
   H2O + 1D-myo-inositol 1-phosphate(2-) <-> myo-inositol + phosphate  (intracellular)
   Genes: HMPREF1038_01390